Folate Metabolism in Shewanella oneidensis MR-1
Subsystem of Published model iSO783, a genome-scale metabolic model of Shewanella oneidensis MR-1. It holds 8 reactions and 10 genes.
The model file names no subsystems; reactions are grouped by the subsystem or pathway that their identifiers have in BiGG, VMH, KEGG or MetaCyc, so a group may be only a fragment of its pathway.

reaction | equation | compartment | EC | gene rule | PMID
GCALDD: Glycolaldehyde dehydrogenase | gcald + h2o + nad -> glyclt + 2 h + nadh | cytoplasm | 1.2.1.21 | - | -
HPPK: 2-amino-4-hydroxy-6-hydroxymethyldihydropteridine diphosphokinase | 2ahhmp + atp -> 2ahhmd + amp + h | cytoplasm | - | SO0871 or SO1292 | -
FTHFD: Formyltetrahydrofolate deformylase | 10fthf + h2o -> for + h + thf | cytoplasm | 3.5.1.10 | SO1624 | -
FTHFL | atp + for + thf -> 10fthf + adp + pi | cytoplasm | - | SO0560 | -
MTHFC: Methenyltetrahydrofolate cyclohydrolase | h2o + methf <-> 10fthf + h | cytoplasm | 1.5.1.15, 3.5.4.9 | SO1792 | -
GLYCL: Glycine Cleavage System | gly + nad + thf -> co2 + mlthf + nadh + nh4 | cytoplasm | 1.4.4.2, 1.8.1.4, 2.1.2.10 | SO0780 and SO0781 and SO0779 and SO0426 | -
MTHFD: Methylenetetrahydrofolate dehydrogenase (NADP) | mlthf + nadp <-> methf + nadph | cytoplasm | 1.5.1.5 | SO1792 | -
MTHFR2: 5,10-methylenetetrahydrofolate reductase (NADH) | 2 h + mlthf + nadh -> 5mthf + nad | cytoplasm | 1.5.1.20 | SO4054 | -